Subdoligranulum_variabile (ChildrenGutMicrobialGEMs): Nitrogen metabolism
Organism: Subdoligranulum variabile
4 reactions.

reaction | equation | compartment | EC | gene rule | PMID
carbamate hydro-lyase | 2 H+ + Carbamate <=> CO2 + NH3 | cytosol | 3.5.1.110 | unknown gene | -
reduced ferredoxin:dinitrogen oxidoreductase (ATP-hydrolysing) | 6 H+ + 16 ADP + 16 Phosphate + 2 NH3 + 8 Oxidizedferredoxin + H2 => 16 ATP + 16 H2O + 8 Reducedferredoxin + N2 | cytosol | 1.18.6.1 | unknown gene | -
Nitrous-oxide:(acceptor) oxidoreductase (NO-forming) | H2O + NAD + Nitrous oxide => 2 H+ + NADH + 2 NO | cytosol | 1.7.1.14 | unknown gene | -
Ferrocytochrome-c:oxygen oxidoreductase | H2O + Cytochrome c3+ + NO => 2 H+ + Cytochrome c2+ + Nitrite | cytosol | 1.7.2.1 | unknown gene | -